AGORA2 Salmonella enterica subsp enterica serovar Newport str CVM N18486: Glycerophospholipid metabolism (part 2 of 2)
Organism: Salmonella enterica subsp enterica serovar Newport str CVM N18486
204 reactions and 67 genes.

- H+ + Phosphatidylserine (14-methyl-hexadecanoyl, anteiso-C17) -> CO2 + Phosphatidylethanolamine (14-methyl-hexadecanoyl, anteiso-C17) in the cytosol. anteisoheptadecanoyl-phosphatidylserine decarboxylase (EC 4.1.1.65), encoded by SEEN486_RS08195.
- Glycerol 3-phosphate + H+ + fa1coa,Iso-C14:0 CoA Isotetradecanoyl-CoA -> 1-isotetradecanoyl-sn-glycerol 3-phosphate (12-methyl-tridecanoyl, iso-C14) + CoA in the cytosol. isotetradecanoyl-glycerol-3-phosphate O-acyltransferase (EC 2.3.1.15), encoded by (SEEN486_RS07560 or WP_001272784.1) or (SEEN486_RS02345 and SEEN486_RS15265).
- 1-isotetradecanoyl-sn-glycerol 3-phosphate (12-methyl-tridecanoyl, iso-C14) + fa1coa,Iso-C14:0 CoA Isotetradecanoyl-CoA -> CoA + H+ + 1,2-diisotetradecanoyl-sn-glycerol 3-phosphate (12-methyl-tridecanoyl, iso-C14) in the cytosol. isotetradecanoyl-1-acylglycerol-3-phosphate O-acyltransferase (EC 2.3.1.51), encoded by SEEN486_RS02175 or WP_000965730.1.
- CTP + H+ + 1,2-diisotetradecanoyl-sn-glycerol 3-phosphate (12-methyl-tridecanoyl, iso-C14) -> CDP-1,2-diisotetradecanoylglycerol (12-methyl-tridecanoyl, iso-C14) + Diphosphate in the cytosol. isotetradecanoyl-phosphatidate cytidylyltransferase (EC 2.7.7.41), encoded by WP_000922422.1 or SEEN486_RS10505.
- CDP-1,2-diisotetradecanoylglycerol (12-methyl-tridecanoyl, iso-C14) + Glycerol 3-phosphate -> CMP + H+ + Phosphatidylglycerophosphate (12-methyltridecanoyl, iso-C14) in the cytosol. isotetradecanoyl-CDPdiacylglycerolsn-glycerol-3-phosphate 3-phosphatidyltransferase (EC 2.7.8.5), encoded by WP_001160192.1 or SEEN486_RS19125.
- H2O + Phosphatidylglycerophosphate (12-methyltridecanoyl, iso-C14) -> Phosphatidylglycerol (12-methyltridecanoyl, iso-C14) + phosphate in the cytosol. isotetradecanoyl-Phosphatidylglycerophosphate phosphohydrolase (EC 3.1.3.27), encoded by (SEEN486_RS11555 or WP_000154066.1) or (WP_000948651.1 or SEEN486_RS17895).
- CDP-1,2-diisotetradecanoylglycerol (12-methyl-tridecanoyl, iso-C14) + L-serine -> CMP + H+ + Phosphatidylserine (12-methyl-tridecanoyl, iso-C14) in the cytosol. isotetradecanoyl-CDPdiacylglycerol-serine O-phosphatidyltransferase (EC 2.7.8.8), encoded by SEEN486_RS22700.
- H+ + Phosphatidylserine (12-methyl-tridecanoyl, iso-C14) -> CO2 + Phosphatidylethanolamine (12-methyl-tridecanoyl, iso-C14) in the cytosol. isotetradecanoyl-phosphatidylserine decarboxylase (EC 4.1.1.65), encoded by SEEN486_RS08195.
- Glycerol 3-phosphate + H+ + fa3coa,Iso-C15:0 CoA Isopentadecanoyl-CoA -> 1-isopentadecanoyl-sn-glycerol 3-phosphate (13-methyl-tetradecanoyl, iso-C15) + CoA in the cytosol. isopentadecanoyl-glycerol-3-phosphate O-acyltransferase (EC 2.3.1.15), encoded by (WP_001272784.1 or SEEN486_RS07560) or (SEEN486_RS02345 and SEEN486_RS15265).
- 1-isopentadecanoyl-sn-glycerol 3-phosphate (13-methyl-tetradecanoyl, iso-C15) + fa3coa,Iso-C15:0 CoA Isopentadecanoyl-CoA -> CoA + H+ + 1,2-diisopentadecanoyl-sn-glycerol 3-phosphate (13-methyl-tetradecanoyl, iso-C15) in the cytosol. isopentadecanoyl-1-acylglycerol-3-phosphate O-acyltransferase (EC 2.3.1.51), encoded by WP_000965730.1 or SEEN486_RS02175.
- CTP + H+ + 1,2-diisopentadecanoyl-sn-glycerol 3-phosphate (13-methyl-tetradecanoyl, iso-C15) -> CDP-1,2-diisopentadecanoylglycerol (13-methyl-tetradecanoyl, iso-C15) + Diphosphate in the cytosol. isopentadecanoyl-phosphatidate cytidylyltransferase (EC 2.7.7.41), encoded by WP_000922422.1 or SEEN486_RS10505.
- CDP-1,2-diisopentadecanoylglycerol (13-methyl-tetradecanoyl, iso-C15) + Glycerol 3-phosphate -> CMP + H+ + Phosphatidylglycerophosphate (13-methyltetradecanoyl, iso-C15) in the cytosol. isopentadecanoyl-CDPdiacylglycerolsn-glycerol-3-phosphate 3-phosphatidyltransferase (EC 2.7.8.5), encoded by SEEN486_RS19125 or WP_001160192.1.
- H2O + Phosphatidylglycerophosphate (13-methyltetradecanoyl, iso-C15) -> Phosphatidylglycerol (13-methyltetradecanoyl, iso-C15) + phosphate in the cytosol. isopentadecanoyl-Phosphatidylglycerophosphate phosphohydrolase (EC 3.1.3.27), encoded by (WP_000154066.1 or SEEN486_RS11555) or (SEEN486_RS17895 or WP_000948651.1).
- CDP-1,2-diisopentadecanoylglycerol (13-methyl-tetradecanoyl, iso-C15) + L-serine -> CMP + H+ + Phosphatidylserine (13-methyl-tetradecanoyl, iso-C15) in the cytosol. isopentadecanoyl-CDPdiacylglycerol-serine O-phosphatidyltransferase (EC 2.7.8.8), encoded by SEEN486_RS22700.
- H+ + Phosphatidylserine (13-methyl-tetradecanoyl, iso-C15) -> CO2 + Phosphatidylethanolamine (13-methyl-tetradecanoyl, iso-C15) in the cytosol. isopentadecanoyl-phosphatidylserine decarboxylase (EC 4.1.1.65), encoded by SEEN486_RS08195.
- Glycerol 3-phosphate + H+ + fa6coa,Iso-C16:0 CoA Isohexadecanoyl-CoA -> 1-isohexadecanoyl-sn-glycerol 3-phosphate (14-methyl-pentadecanoyl, iso-C16) + CoA in the cytosol. isohexadecanoyl-glycerol-3-phosphate O-acyltransferase (EC 2.3.1.15), encoded by (WP_001272784.1 or SEEN486_RS07560) or (SEEN486_RS02345 and SEEN486_RS15265).
- 1-isohexadecanoyl-sn-glycerol 3-phosphate (14-methyl-pentadecanoyl, iso-C16) + fa6coa,Iso-C16:0 CoA Isohexadecanoyl-CoA -> CoA + H+ + 1,2-diisohexadecanoyl-sn-glycerol 3-phosphate (14-methyl-pentadecanoyl, iso-C16) in the cytosol. isohexadecanoyl-1-acylglycerol-3-phosphate O-acyltransferase (EC 2.3.1.51), encoded by WP_000965730.1 or SEEN486_RS02175.
- CTP + H+ + 1,2-diisohexadecanoyl-sn-glycerol 3-phosphate (14-methyl-pentadecanoyl, iso-C16) -> CDP-1,2-diisohexadecanoylglycerol (14-methyl-pentadecanoyl, iso-C16) + Diphosphate in the cytosol. isohexadecanoyl-phosphatidate cytidylyltransferase (EC 2.7.7.41), encoded by SEEN486_RS10505 or WP_000922422.1.
- CDP-1,2-diisohexadecanoylglycerol (14-methyl-pentadecanoyl, iso-C16) + Glycerol 3-phosphate -> CMP + H+ + Phosphatidylglycerophosphate (14-methylpentadecanoyl, iso-C16) in the cytosol. isohexadecanoyl-CDPdiacylglycerolsn-glycerol-3-phosphate 3-phosphatidyltransferase (EC 2.7.8.5), encoded by SEEN486_RS19125 or WP_001160192.1.
- H2O + Phosphatidylglycerophosphate (14-methylpentadecanoyl, iso-C16) -> Phosphatidylglycerol (14-methylpentadecanoyl, iso-C16) + phosphate in the cytosol. isohexadecanoyl-Phosphatidylglycerophosphate phosphohydrolase (EC 3.1.3.27), encoded by (WP_000154066.1 or SEEN486_RS11555) or (WP_000948651.1 or SEEN486_RS17895).
- CDP-1,2-diisohexadecanoylglycerol (14-methyl-pentadecanoyl, iso-C16) + L-serine -> CMP + H+ + Phosphatidylserine (14-methyl-pentadecanoyl, iso-C16) in the cytosol. isohexadecanoyl-CDPdiacylglycerol-serine O-phosphatidyltransferase (EC 2.7.8.8), encoded by SEEN486_RS22700.
- H+ + Phosphatidylserine (14-methyl-pentadecanoyl, iso-C16) -> CO2 + Phosphatidylethanolamine (14-methyl-pentadecanoyl, iso-C16) in the cytosol. isohexadecanoyl-phosphatidylserine decarboxylase (EC 4.1.1.65), encoded by SEEN486_RS08195.
- Glycerol 3-phosphate + fa11coa, Iso-C17:0 CoA Isoheptadecanoyl-CoA -> 1-isoheptadecanoyl-sn-glycerol 3-phosphate (15-methyl-hexadecanoyl, iso-C17) + CoA in the cytosol. isoheptadecanoyl-glycerol-3-phosphate O-acyltransferase (EC 2.3.1.15), encoded by (SEEN486_RS07560 or WP_001272784.1) or (SEEN486_RS15265 and SEEN486_RS02345).
- 1-isoheptadecanoyl-sn-glycerol 3-phosphate (15-methyl-hexadecanoyl, iso-C17) + fa11coa, Iso-C17:0 CoA Isoheptadecanoyl-CoA -> CoA + 1,2-diisoheptadecanoyl-sn-glycerol 3-phosphate (15-methyl-hexadecanoyl, iso-C17) in the cytosol. isoheptadecanoyl-1-acylglycerol-3-phosphate O-acyltransferase (EC 2.3.1.51), encoded by WP_000965730.1 or SEEN486_RS02175.
- CTP + H+ + 1,2-diisoheptadecanoyl-sn-glycerol 3-phosphate (15-methyl-hexadecanoyl, iso-C17) -> CDP-1,2-diisoheptadecanoylglycerol (15-methyl-hexadecanoyl, iso-C17) + Diphosphate in the cytosol. isoheptadecanoyl-phosphatidate cytidylyltransferase (EC 2.7.7.41), encoded by WP_000922422.1 or SEEN486_RS10505.
- CDP-1,2-diisoheptadecanoylglycerol (15-methyl-hexadecanoyl, iso-C17) + Glycerol 3-phosphate -> CMP + H+ + Phosphatidylglycerophosphate (15-methyl-hexadecanoyl, iso-C17) in the cytosol. isoheptadecanoyl-CDPdiacylglycerolsn-glycerol-3-phosphate 3-phosphatidyltransferase (EC 2.7.8.5), encoded by WP_001160192.1 or SEEN486_RS19125.
- H2O + Phosphatidylglycerophosphate (15-methyl-hexadecanoyl, iso-C17) -> Phosphatidylglycerol (15-methyl-hexadecanoyl, iso-C17) + phosphate in the cytosol. isoheptadecanoyl-Phosphatidylglycerophosphate phosphohydrolase (EC 3.1.3.27), encoded by (WP_000154066.1 or SEEN486_RS11555) or (WP_000948651.1 or SEEN486_RS17895).
- CDP-1,2-diisoheptadecanoylglycerol (15-methyl-hexadecanoyl, iso-C17) + L-serine -> CMP + H+ + Phosphatidylserine (15-methyl-hexadecanoyl, iso-C17) in the cytosol. isoheptadecanoyl-CDPdiacylglycerol-serine O-phosphatidyltransferase (EC 2.7.8.8), encoded by SEEN486_RS22700.
- H+ + Phosphatidylserine (15-methyl-hexadecanoyl, iso-C17) -> CO2 + Phosphatidylethanolamine (15-methyl-hexadecanoyl, iso-C17) in the cytosol. isoheptadecanoyl-phosphatidylserine decarboxylase (EC 4.1.1.65), encoded by SEEN486_RS08195.
- Glycerol 3-phosphate + NAD+ <-> Dihydroxyacetone phosphate + H+ + NADH in the cytosol. Glycerol-3-Phosphate Dehydrogenase (NAD) (EC 1.1.1.94), encoded by SEEN486_RS04740 or SEEN486_RS04740.
- Dihydroxyacetone phosphate + H2O -> glycerone + phosphate in the cytosol. Alkaline Phosphatase (EC 3.1.3.1), encoded by WP_000217910.1 or WP_000985570.1.
- Acyl coenzyme A + Dihydroxyacetone phosphate <-> 1-acylglycerone 3-phosphate(2-) + CoA + H+ in the cytosol. Acyl-CoA:glycerone-phosphate O-acyltransferase, encoded by SEEN486_RS07290 or WP_001122767.1.
- Glycerol 3-phosphate + NADP+ -> Dihydroxyacetone phosphate + H+ + NADPH in the cytosol. glycerol-3-phosphate dehydrogenase (NADP) (EC 1.1.1.94), encoded by SEEN486_RS04740 or SEEN486_RS04740.
- Glycerol 3-phosphate + Ubiquinone-8 -> Dihydroxyacetone phosphate + Ubiquinol-8 in the cytosol. glycerol-3-phosphate dehydrogenase (ubiquinone-8) (EC 1.1.99.5), encoded by WP_000448180.1.
- Glycerol 3-phosphate + Menaquinone 8 -> Dihydroxyacetone phosphate + Menaquinol 8 in the cytosol. glycerol-3-phosphate dehydrogenase (menaquinone-8) (EC 1.1.99.5), encoded by SEEN486_RS03875 or (SEEN486_RS20820 and (WP_000667146.1 or SEEN486_RS20825)).
- 2-Demethylmenaquinone 8 + Glycerol 3-phosphate -> 2-Demethylmenaquinol 8 + Dihydroxyacetone phosphate in the cytosol. glycerol-3-phosphate dehydrogenase (demethylmenaquinone-8) (EC 1.1.99.5), encoded by SEEN486_RS03875 or (SEEN486_RS20820 and (WP_000667146.1 or SEEN486_RS20825)).
- FAD + Glycerol 3-phosphate -> Dihydroxyacetone phosphate + FADH2 in the cytosol. glycerol 3 phosphate dehydrogenase FAD irreversible, encoded by (SEEN486_RS20825 or WP_000667146.1) or SEEN486_RS03875 or SEEN486_RS20820 or WP_000448180.1.
- CDP-1,2-ditetradecanoylglycerol + L-serine -> CMP + H+ + phosphatidylserine (ditetradecanoyl, n-C14:0) in the cytosol. Phosphatidylserine syntase (n-C14:0) (EC 2.7.8.8), encoded by SEEN486_RS22700.
- H+ + phosphatidylserine (ditetradecanoyl, n-C14:0) -> CO2 + phosphatidylethanolamine (ditetradecanoyl, n-C14:0) in the cytosol. Phosphatidylserine decarboxylase (n-C14:0) (EC 4.1.1.65), encoded by SEEN486_RS08195.
- N-Acyl-L-amino acid + H2O <-> R total + H+ + L-2-Amino acid in the cytosol. N-Acyl-L-amino-acid amidohydrolase, encoded by WP_001277825.1.
- ATP + CoA + Pimelate -> AMP + Pimeloyl-CoA + Diphosphate in the cytosol. 6-carboxyhexanoate-CoA ligase (EC 6.2.1.14), no gene assigned.
- 1,2-Diacyl-sn-glycerol (didodecanoyl, n-C12:0) + ATP -> ADP + H+ + 1,2-didodecanoyl-sn-glycerol 3-phosphate in the cytosol. diacylglycerol kinase (n-C12:0) (EC 2.7.1.107), encoded by SEEN486_RS07565 or WP_000002900.1.
- 1,2-Diacyl-sn-glycerol (ditetradecanoyl, n-C14:0) + ATP -> ADP + H+ + 1,2-ditetradecanoyl-sn-glycerol 3-phosphate in the cytosol. diacylglycerol kinase (n-C14:0) (EC 2.7.1.107), encoded by WP_000002900.1 or SEEN486_RS07565.
- 1,2-Diacyl-sn-glycerol (ditetradec-7-enoyl, n-C14:1) + ATP -> ADP + H+ + 1,2-ditetradec-7-enoyl-sn-glycerol 3-phosphate in the cytosol. diacylglycerol kinase (n-C14:1) (EC 2.7.1.107), encoded by WP_000002900.1 or SEEN486_RS07565.
- 1,2-Diacyl-sn-glycerol (dihexadecanoyl, n-C16:0) + ATP -> ADP + H+ + 1,2-dihexadecanoyl-sn-glycerol 3-phosphate in the cytosol. diacylglycerol kinase (n-C16:0) (EC 2.7.1.107), encoded by WP_000002900.1 or SEEN486_RS07565.
- 1,2-Diacyl-sn-glycerol (dihexadec-9-enoyl, n-C16:1) + ATP -> ADP + H+ + 1,2-dihexadec-9-enoyl-sn-glycerol 3-phosphate in the cytosol. diacylglycerol kinase (n-C16:1) (EC 2.7.1.107), encoded by SEEN486_RS07565 or WP_000002900.1.
- 1,2-Diacyl-sn-glycerol (dioctadecanoyl, n-C18:0) + ATP -> ADP + H+ + 1,2-dioctadecanoyl-sn-glycerol 3-phosphate in the cytosol. diacylglycerol kinase (n-C18:0) (EC 2.7.1.107), encoded by SEEN486_RS07565 or WP_000002900.1.
- 1,2-Diacyl-sn-glycerol (dioctadec-11-enoyl, n-C18:1) + ATP -> ADP + H+ + 1,2-dioctadec-11-enoyl-sn-glycerol 3-phosphate in the cytosol. diacylglycerol kinase (n-C18:1) (EC 2.7.1.107), encoded by WP_000002900.1 or SEEN486_RS07565.
- (2-Aminoethyl)phosphonate + CTP + H+ -> CMP-2-aminoethylphosphonate + Diphosphate in the cytosol. Ethanolamine-Phosphate Cytidylyltransferase (EC 2.7.7.14), encoded by SEEN486_RS12660.
- sn-Glycero-3-phosphocholine + H2O -> Choline + Glycerol 3-phosphate + H+ in the cytosol. Glycerophosphodiester Phosphodiesterase (Glycerophosphocholine) (EC 3.1.4.2, 3.1.4.46), encoded by (WP_000073536.1 or WP_000858952.1 or SEEN486_RS04005) or SEEN486_RS20810.
- Choline + NADP+ <-> betaine aldehyde + H+ + NADPH in the cytosol. Choline dehydrogenase (NADP), encoded by SEEN486_RS08790 or WP_000152553.1 or WP_000864924.1 or SEEN486_RS18085 or SEEN486_RS17160.
- cholesterol + Phosphatidylcholine -> lysophosphatidylcholine + cholesterol ester in the cytosol. Phosphatidylcholine:Sterol O-Acyltransferase (EC 2.3.1.43), encoded by WP_000118945.1 or SEEN486_RS13420.
- 2-Acyl-Sn-Glycero-3-Phosphocholine <-> lysophosphatidylcholine in the cytosol. Lysolecithin 2,3-acylmutase, encoded by WP_000071173.1 or SEEN486_RS02740.
- 1,2-Dianteisoheptadecanoyl-sn-glycerol + ATP -> ADP + H+ + 1,2-dianteisoheptadecanoyl-sn-glycerol 3-phosphate (14-methyl-hexadecanoyl, anteiso-C17) in the cytosol. anteisoheptadecanoyl-Diacylglycerol kinase (EC 2.7.1.107), encoded by WP_000002900.1 or SEEN486_RS07565.
- 1,2-Dianteisopentadecanoyl-sn-glycerol + ATP -> ADP + H+ + 1,2-dianteisopentadecanoyl-sn-glycerol 3-phosphate (12-methyl-tetradecanoyl, anteiso-C15) in the cytosol. anteisopentadecanoyl-Diacylglycerol kinase (EC 2.7.1.107), encoded by WP_000002900.1 or SEEN486_RS07565.
- 1,2-Diisoheptadecanoyl-sn-glycerol + ATP -> ADP + H+ + 1,2-diisoheptadecanoyl-sn-glycerol 3-phosphate (15-methyl-hexadecanoyl, iso-C17) in the cytosol. isoheptadecanoyl-Diacylglycerol kinase (EC 2.7.1.107), encoded by SEEN486_RS07565 or WP_000002900.1.
- 1,2-Diisohexadecanoyl-sn-glycerol + ATP -> ADP + H+ + 1,2-diisohexadecanoyl-sn-glycerol 3-phosphate (14-methyl-pentadecanoyl, iso-C16) in the cytosol. isohexadecanoyl-Diacylglycerol kinase (EC 2.7.1.107), encoded by WP_000002900.1 or SEEN486_RS07565.
- 1,2-Diisopentadecanoyl-sn-glycerol + ATP -> ADP + H+ + 1,2-diisopentadecanoyl-sn-glycerol 3-phosphate (13-methyl-tetradecanoyl, iso-C15) in the cytosol. isopentadecanoyl-Diacylglycerol kinase (EC 2.7.1.107), encoded by SEEN486_RS07565 or WP_000002900.1.
- 1,2-Diisotetradecanoyl-sn-glycerol + ATP -> ADP + H+ + 1,2-diisotetradecanoyl-sn-glycerol 3-phosphate (12-methyl-tridecanoyl, iso-C14) in the cytosol. isotetradecanoyl-Diacylglycerol kinase (EC 2.7.1.107), encoded by WP_000002900.1 or SEEN486_RS07565.
- 1-Acyl-sn-glycero-3-phosphoethanolamine (n-C12:0) + H2O -> laurate + sn-Glycero-3-phosphoethanolamine + H+ in the cytosol. Lysophospholipase L1 (2-acylglycerophosphoethanolamine, n-C12:0) (EC 3.1.1.5), encoded by WP_000487685.1 or SEEN486_RS06000.
- sn-Glycero-3-phosphoethanolamine + H2O -> Ethanolamine + Glycerol 3-phosphate + H+ in the cytosol. Glycerophosphodiester phosphodiesterase (Glycerophosphoethanolamine) (EC 3.1.4.46), encoded by (SEEN486_RS04005 or WP_000858952.1 or WP_000073536.1) or SEEN486_RS20810.
- 1-Acyl-sn-glycero-3-phosphoethanolamine (n-C14:0) + H2O -> sn-Glycero-3-phosphoethanolamine + H+ + tetradecanoate (n-C14:0) in the cytosol. Lysophospholipase L1 (2-acylglycerophosphoethanolamine, n-C14:0) (EC 3.1.1.5), encoded by WP_000487685.1 or SEEN486_RS06000.
- 1-Acyl-sn-glycero-3-phosphoethanolamine (n-C14:1) + H2O -> sn-Glycero-3-phosphoethanolamine + H+ + tetradecenoate (n-C14:1) in the cytosol. Lysophospholipase L1 (2-acylglycerophosphoethanolamine, n-C14:1) (EC 3.1.1.5), encoded by WP_000487685.1 or SEEN486_RS06000.
- 1-Acyl-sn-glycero-3-phosphoethanolamine (n-C16:0) + H2O -> sn-Glycero-3-phosphoethanolamine + H+ + Hexadecanoate (n-C16:0) in the cytosol. Lysophospholipase L1 (2-acylglycerophosphoethanolamine, n-C16:0) (EC 3.1.1.5), encoded by WP_000487685.1 or SEEN486_RS06000.
- 1-Acyl-sn-glycero-3-phosphoethanolamine (n-C16:1) + H2O -> sn-Glycero-3-phosphoethanolamine + H+ + Hexadecenoate (n-C16:1) in the cytosol. Lysophospholipase L1 (2-acylglycerophosphoethanolamine, n-C16:1) (EC 3.1.1.5), encoded by SEEN486_RS06000 or WP_000487685.1.
- 1-Acyl-sn-glycero-3-phosphoethanolamine (n-C18:0) + H2O -> sn-Glycero-3-phosphoethanolamine + H+ + octadecanoate (n-C18:0) in the cytosol. Lysophospholipase L1 (2-acylglycerophosphoethanolamine, n-C18:0) (EC 3.1.1.5), encoded by WP_000487685.1 or SEEN486_RS06000.
- 1-Acyl-sn-glycero-3-phosphoethanolamine (n-C18:1) + H2O -> sn-Glycero-3-phosphoethanolamine + H+ + octadecenoate (n-C18:1) in the cytosol. Lysophospholipase L1 (2-acylglycerophosphoethanolamine, n-C18:1) (EC 3.1.1.5), encoded by WP_000487685.1 or SEEN486_RS06000.
- 1-Acyl-sn-glycero-3-phosphoglycerol (n-C12:0) + H2O -> laurate + Glycerophosphoglycerol + H+ in the cytosol. Lysophospholipase L1 (2-acylglycerophosphoglycerol, n-C12:0) (EC 3.1.1.5), encoded by SEEN486_RS06000 or WP_000487685.1.
- Glycerophosphoglycerol + H2O -> Glycerol 3-phosphate + Glycerol + H+ in the cytosol. Glycerophosphodiester phosphodiesterase (Glycerophosphoglycerol) (EC 3.1.4.46), encoded by (WP_000858952.1 or SEEN486_RS04005 or WP_000073536.1) or SEEN486_RS20810.
- 1-Acyl-sn-glycero-3-phosphoglycerol (n-C14:0) + H2O -> Glycerophosphoglycerol + H+ + tetradecanoate (n-C14:0) in the cytosol. Lysophospholipase L1 (2-acylglycerophosphoglycerol, n-C14:0) (EC 3.1.1.5), encoded by WP_000487685.1 or SEEN486_RS06000.
- 1-Acyl-sn-glycero-3-phosphoglycerol (n-C14:1) + H2O -> Glycerophosphoglycerol + H+ + tetradecenoate (n-C14:1) in the cytosol. Lysophospholipase L1 (2-acylglycerophosphoglycerol, n-C14:1) (EC 3.1.1.5), encoded by WP_000487685.1 or SEEN486_RS06000.
- 1-Acyl-sn-glycero-3-phosphoglycerol (n-C16:0) + H2O -> Glycerophosphoglycerol + H+ + Hexadecanoate (n-C16:0) in the cytosol. Lysophospholipase L1 (2-acylglycerophosphoglycerol, n-C16:0) (EC 3.1.1.5), encoded by WP_000487685.1 or SEEN486_RS06000.
- 1-Acyl-sn-glycero-3-phosphoglycerol (n-C16:1) + H2O -> Glycerophosphoglycerol + H+ + Hexadecenoate (n-C16:1) in the cytosol. Lysophospholipase L1 (2-acylglycerophosphoglycerol, n-C16:1) (EC 3.1.1.5), encoded by SEEN486_RS06000 or WP_000487685.1.
- 1-Acyl-sn-glycero-3-phosphoglycerol (n-C18:0) + H2O -> Glycerophosphoglycerol + H+ + octadecanoate (n-C18:0) in the cytosol. Lysophospholipase L1 (2-acylglycerophosphoglycerol, n-C18:0) (EC 3.1.1.5), encoded by WP_000487685.1 or SEEN486_RS06000.
- 1-Acyl-sn-glycero-3-phosphoglycerol (n-C18:1) + H2O -> Glycerophosphoglycerol + H+ + octadecenoate (n-C18:1) in the cytosol. Lysophospholipase L1 (2-acylglycerophosphoglycerol, n-C18:1) (EC 3.1.1.5), encoded by SEEN486_RS06000 or WP_000487685.1.
- 2-dodecanoyl-sn-glycerol 3-phosphate + H2O -> laurate + Glycerol 3-phosphate + 2 H+ in the cytosol. Lysophospholipase L2 (2-acylglycerophosphotidate, n-C12:0) (EC 3.1.1.5), encoded by WP_000487685.1 or SEEN486_RS06000.
- 2-tetradecanoyl-sn-glycerol 3-phosphate + H2O -> Glycerol 3-phosphate + 2 H+ + tetradecanoate (n-C14:0) in the cytosol. Lysophospholipase L2 (2-acylglycerophosphotidate, n-C14:0) (EC 3.1.1.5), encoded by WP_000487685.1 or SEEN486_RS06000.
- 2-tetradec-7-enoyl-sn-glycerol 3-phosphate + H2O -> Glycerol 3-phosphate + 2 H+ + tetradecenoate (n-C14:1) in the cytosol. Lysophospholipase L2 (2-acylglycerophosphotidate, n-C14:1) (EC 3.1.1.5), encoded by SEEN486_RS06000 or WP_000487685.1.
- 2-hexadecanoyl-sn-glycerol 3-phosphate + H2O -> Glycerol 3-phosphate + 2 H+ + Hexadecanoate (n-C16:0) in the cytosol. Lysophospholipase L2 (2-acylglycerophosphotidate, n-C16:0) (EC 3.1.1.5), encoded by SEEN486_RS06000 or WP_000487685.1.
- 2-hexadec-9-enoyl-sn-glycerol 3-phosphate + H2O -> Glycerol 3-phosphate + 2 H+ + Hexadecenoate (n-C16:1) in the cytosol. Lysophospholipase L2 (2-acylglycerophosphotidate, n-C16:1) (EC 3.1.1.5), encoded by WP_000487685.1 or SEEN486_RS06000.
- 2-octadecanoyl-sn-glycerol 3-phosphate + H2O -> Glycerol 3-phosphate + 2 H+ + octadecanoate (n-C18:0) in the cytosol. Lysophospholipase L2 (2-acylglycerophosphotidate, n-C18:0) (EC 3.1.1.5), encoded by SEEN486_RS06000 or WP_000487685.1.
- 2-octadec-11-enoyl-sn-glycerol 3-phosphate + H2O -> Glycerol 3-phosphate + 2 H+ + octadecenoate (n-C18:1) in the cytosol. Lysophospholipase L2 (2-acylglycerophosphotidate, n-C18:1) (EC 3.1.1.5), encoded by SEEN486_RS06000 or WP_000487685.1.
- 2-Acyl-sn-glycero-3-phosphoethanolamine (n-C12:0) + H2O -> laurate + sn-Glycero-3-phosphoethanolamine + H+ in the cytosol. Lysophospholipase L2 (2-acylglycerophosphoethanolamine, n-C12:0) (EC 3.1.1.5), encoded by WP_000487685.1 or SEEN486_RS06000.
- 2-Acyl-sn-glycero-3-phosphoethanolamine (n-C14:0) + H2O -> sn-Glycero-3-phosphoethanolamine + H+ + tetradecanoate (n-C14:0) in the cytosol. Lysophospholipase L2 (2-acylglycerophosphoethanolamine, n-C14:0) (EC 3.1.1.5), encoded by SEEN486_RS06000 or WP_000487685.1.
- 2-Acyl-sn-glycero-3-phosphoethanolamine (n-C14:1) + H2O -> sn-Glycero-3-phosphoethanolamine + H+ + tetradecenoate (n-C14:1) in the cytosol. Lysophospholipase L2 (2-acylglycerophosphoethanolamine, n-C14:1) (EC 3.1.1.5), encoded by WP_000487685.1 or SEEN486_RS06000.
- 2-Acyl-sn-glycero-3-phosphoethanolamine (n-C16:0) + H2O -> sn-Glycero-3-phosphoethanolamine + H+ + Hexadecanoate (n-C16:0) in the cytosol. Lysophospholipase L2 (2-acylglycerophosphoethanolamine, n-C16:0) (EC 3.1.1.5), encoded by WP_000487685.1 or SEEN486_RS06000.
- 2-Acyl-sn-glycero-3-phosphoethanolamine (n-C16:1) + H2O -> sn-Glycero-3-phosphoethanolamine + H+ + Hexadecenoate (n-C16:1) in the cytosol. Lysophospholipase L2 (2-acylglycerophosphoethanolamine, n-C16:1) (EC 3.1.1.5), encoded by SEEN486_RS06000 or WP_000487685.1.
- 2-Acyl-sn-glycero-3-phosphoethanolamine (n-C18:0) + H2O -> sn-Glycero-3-phosphoethanolamine + H+ + octadecanoate (n-C18:0) in the cytosol. Lysophospholipase L2 (2-acylglycerophosphoethanolamine, n-C18:0) (EC 3.1.1.5), encoded by WP_000487685.1 or SEEN486_RS06000.
- 2-Acyl-sn-glycero-3-phosphoethanolamine (n-C18:1) + H2O -> sn-Glycero-3-phosphoethanolamine + H+ + octadecenoate (n-C18:1) in the cytosol. Lysophospholipase L2 (2-acylglycerophosphoethanolamine, n-C18:1) (EC 3.1.1.5), encoded by WP_000487685.1 or SEEN486_RS06000.
- 2-Acyl-sn-glycero-3-phosphoglycerol (n-C12:0) + H2O -> laurate + Glycerophosphoglycerol + H+ in the cytosol. Lysophospholipase L2 (2-acylglycerophosphoglycerol, n-C12:0) (EC 3.1.1.5), encoded by SEEN486_RS06000 or WP_000487685.1.
- 2-Acyl-sn-glycero-3-phosphoglycerol (n-C14:0) + H2O -> Glycerophosphoglycerol + H+ + tetradecanoate (n-C14:0) in the cytosol. Lysophospholipase L2 (2-acylglycerophosphoglycerol, n-C14:0) (EC 3.1.1.5), encoded by WP_000487685.1 or SEEN486_RS06000.
- 2-Acyl-sn-glycero-3-phosphoglycerol (n-C14:1) + H2O -> Glycerophosphoglycerol + H+ + tetradecenoate (n-C14:1) in the cytosol. Lysophospholipase L2 (2-acylglycerophosphoglycerol, n-C14:1) (EC 3.1.1.5), encoded by SEEN486_RS06000 or WP_000487685.1.
- 2-Acyl-sn-glycero-3-phosphoglycerol (n-C16:0) + H2O -> Glycerophosphoglycerol + H+ + Hexadecanoate (n-C16:0) in the cytosol. Lysophospholipase L2 (2-acylglycerophosphoglycerol, n-C16:0) (EC 3.1.1.5), encoded by SEEN486_RS06000 or WP_000487685.1.
- 2-Acyl-sn-glycero-3-phosphoglycerol (n-C16:1) + H2O -> Glycerophosphoglycerol + H+ + Hexadecenoate (n-C16:1) in the cytosol. Lysophospholipase L2 (2-acylglycerophosphoglycerol, n-C16:1) (EC 3.1.1.5), encoded by WP_000487685.1 or SEEN486_RS06000.
- 2-Acyl-sn-glycero-3-phosphoglycerol (n-C18:0) + H2O -> Glycerophosphoglycerol + H+ + octadecanoate (n-C18:0) in the cytosol. Lysophospholipase L2 (2-acylglycerophosphoglycerol, n-C18:0) (EC 3.1.1.5), encoded by WP_000487685.1 or SEEN486_RS06000.
- 2-Acyl-sn-glycero-3-phosphoglycerol (n-C18:1) + H2O -> Glycerophosphoglycerol + H+ + octadecenoate (n-C18:1) in the cytosol. Lysophospholipase L2 (2-acylglycerophosphoglycerol, n-C18:1) (EC 3.1.1.5), encoded by SEEN486_RS06000 or WP_000487685.1.
- H2O + Serine phosphoethanolamine <-> O-phosphonatoethanaminium(1-) + H+ + L-serine in the cytosol. Serine-phosphoethanolamine ethanolaminephosphohydrolase, encoded by SEEN486_RS02225.
- CTP + O-phosphonatoethanaminium(1-) + H+ -> CDP-ethanolamine(1-) + Diphosphate in the cytosol. Phosphoethanolamine Cytidyltransferase (EC 2.7.7.14), encoded by SEEN486_RS12660.
- 1-alkyl 2-acylglycerol + CDP-ethanolamine(1-) + H+ -> 1-alkyl 2-acylglycerol 3-phosphoethanolamine + CMP + H2O in the cytosol. Alkyl Acylglycerol Phosphoethanolamine Transferase, encoded by WP_000964138.1 or SEEN486_RS10010.
- S-Adenosyl-L-methionine + O-phosphonatoethanaminium(1-) <-> N-methylethanolaminium phosphate(1-) + S-Adenosyl-L-homocysteine + H+ in the cytosol. S-Adenosyl-L-Methionine:Ethanolamine-Phosphate N-Methyltransferase (EC 2.1.1.103), encoded by WP_000138967.1.
- N-methylethanolaminium phosphate(1-) + CTP + H+ <-> CDP-N-methylethanolamine + Diphosphate in the cytosol. CTP:N-methylethanolamine-phosphate cytidylyltransferase, encoded by WP_000741641.1 or SEEN486_RS00865.